Cardiolipin Biosynthesis CL(18:0/22:5(4Z,7Z,10Z,13Z,16Z)/20:3(11Z,14Z,17Z)/22:6(4Z,7Z,10Z,13Z,16Z,19Z)) (SMP0651302)

Organism: Rattus norvegicus
Category: Metabolite Pathway / Metabolic

Summary:
Cardiolipin (CL) is an important component of the inner mitochondrial membrane where it constitutes about 20% of the total lipid composition. It is essential for the optimal function of numerous enzymes that are involved in mitochondrial energy metabolism (Wikipedia). Cardiolipin biosynthesis occurs mainly in the mitochondria, but there also exists an alternative synthesis route for CDP-diacylglycerol that takes place in the endoplasmic reticulum. This second route may supplement this pathway. All membrane-localized enzymes are coloured dark green in the image. First, dihydroxyacetone phosphate (or glycerone phosphate) from glycolysis is used by the cytosolic enzyme glycerol-3-phosphate dehydrogenase [NAD(+)] to synthesize sn-glycerol 3-phosphate. Second, the mitochondrial outer membrane enzyme glycerol-3-phosphate acyltransferase esterifies an acyl-group to the sn-1 position of sn-glycerol 3-phosphate to form 1-acyl-sn-glycerol 3-phosphate (lysophosphatidic acid or LPA). Third, the enzyme 1-acyl-sn-glycerol-3-phosphate acyltransferase converts LPA into phosphatidic acid (PA or 1,2-diacyl-sn-glycerol 3-phosphate) by esterifying an acyl-group to the sn-2 position of the glycerol backbone. PA is then transferred to the inner mitochondrial membrane to continue cardiolipin synthesis. Fourth, magnesium-dependent phosphatidate cytidylyltransferase catalyzes the conversion of PA into CDP-diacylglycerol. Fifth, CDP-diacylglycerol--glycerol-3-phosphate 3-phosphatidyltransferase synthesizes phosphatidylglycerophosphate (PGP). Sixth, phosphatidylglycerophosphatase and protein-tyrosine phosphatase dephosphorylates PGP to form phosphatidylglycerol (PG). Last, cardiolipin synthase catalyzes the synthesis of cardiolipin by transferring a phosphatidyl group from a second CDP-diacylglycerol to PG. It requires a divalent metal cation cofactor.

References:
PMID 15057822, PMID 22673903, PMID 15489334, PMID 15632090